biotin-carboxyl carrier protein assembly in an organism or community that the file does not name
Subsystem of HS (PaulineGHG/aucomana), a genome-scale metabolic model of an organism or community that the file does not name. It holds 4 reactions and 5 genes.

- a [biotin carboxyl-carrier protein]-L-lysine + biotin + ATP => diphosphate + AMP + a [biotin carboxyl-carrier protein]-N6-biotinyl-L-lysine + H+ in the cytosol. bifunctional protein BirA, encoded by EcHS_A4207.
- 2 a [biotin carboxyl-carrier protein]-N6-biotinyl-L-lysine => a [biotin carboxyl-carrier-protein dimer]-N6-biotinyl-L-lysine in the cytosol. RXN-7101, no gene assigned.
- a [biotin carboxyl-carrier-protein dimer]-N6-biotinyl-L-lysine + hydrogencarbonate + ATP => phosphate + a [carboxyl-carrier protein dimer]-N6-carboxybiotinyl-L-lysine + ADP + H+ in the cytosol. acetyl-CoA carboxylase, biotin carboxylase, encoded by EcHS_A3448.
- acetyl-CoA + a [carboxyl-carrier protein dimer]-N6-carboxybiotinyl-L-lysine => malonyl-CoA + a [biotin carboxyl-carrier-protein dimer]-N6-biotinyl-L-lysine in the cytosol. acetyl-CoA carboxylase, carboxyl transferase, beta subunit, encoded by (EcHS_A2470) or (EcHS_A2467) or (EcHS_A0187) or (EcHS_A3448).

Genes: EcHS_A3448, EcHS_A4207, EcHS_A2470, EcHS_A2467, EcHS_A0187